C_acetobutylicum (DriesClose/Validation-PaRMMoSaHN): BIFIDOSHUNT2
Organism: an organism or community that the file does not name
39 reactions and 18 genes.

reaction | equation | compartment | EC | gene rule | PMID
rxn00216_c0: ATP:D-glucose 6-phosphotransferase | D-Glucose + ATP => H+ + ADP + D-glucose-6-phosphate | cytosol | 2.7.1.1, 2.7.1.2 | BCPNCO_13295 | -
rxn00558_c0: D-glucose-6-phosphate aldose-ketose-isomerase | D-glucose-6-phosphate <=> D-fructose-6-phosphate | cytosol | 5.3.1.9 | BCPNCO_13750 | -
rxn00785_c0: D-Fructose 6-phosphate:D-glyceraldehyde-3-phosphate glycolaldehyde transferase | D-fructose-6-phosphate + Glyceraldehyde3-phosphate <=> D-Xylulose5-phosphate + D-Erythrose4-phosphate | cytosol | 2.2.1.1 | BCPNCO_04985 or BCPNCO_07055 | -
rxn01116_c0: D-Ribulose-5-phosphate 3-epimerase | D-Ribulose5-phosphate <=> D-Xylulose5-phosphate | cytosol | 5.1.3.1 | BCPNCO_08930 | -
rxn01187_c0: D-Xylulose 5-phosphate D-glyceraldehyde-3-phosphate-lyase (adding phosphate; acetyl-phosphate-forming) | Phosphate + D-Xylulose5-phosphate => H2O + Acetylphosphate + Glyceraldehyde3-phosphate | cytosol | 4.1.2.9 | BCPNCO_07030 | -
rxn00781_c0: D-Glyceraldehyde-3-phosphate:NAD+ oxidoreductase(phosphorylating) | Phosphate + NAD + Glyceraldehyde3-phosphate <=> H+ + NADH + 1,3-Bisphospho-D-glycerate | cytosol | 1.2.1.12 | BCPNCO_03795 | -
rxn01100_c0: ATP:3-phospho-D-glycerate 1-phosphotransferase | 3-Phosphoglycerate + ATP <=> ADP + 1,3-Bisphospho-D-glycerate | cytosol | 2.7.2.3 | BCPNCO_03800 | -
rxn01200_c0: Sedoheptulose-7-phosphate:D-glyceraldehyde-3-phosphate glycolaldehyde transferase | Glyceraldehyde3-phosphate + Sedoheptulose7-phosphate <=> ribose-5-phosphate + D-Xylulose5-phosphate | cytosol | 2.2.1.1 | BCPNCO_04985 or BCPNCO_07055 | -
rxn00777_c0: D-ribose-5-phosphate aldose-ketose-isomerase | ribose-5-phosphate <=> D-Ribulose5-phosphate | cytosol | 5.3.1.6 | BCPNCO_14740 | -
rxn15114_c0: D-ribose-5-phosphate aldose-ketose-isomerase | alpha-D-Ribose 5-phosphate <=> D-Ribulose5-phosphate | cytosol | 5.3.1.6 | BCPNCO_14740 | -
rxn04443_c0: sedoheptulose-7-phosphate:D-glyceraldehyde-3-phosphate glycolaldehydetransferase | ribose-5-phosphate + Aminofructose 6-phosphate <=> Sedoheptulose7-phosphate + Iminoerythrose 4-phosphate | cytosol | 2.2.1.1 | BCPNCO_04985 or BCPNCO_07055 | -
rxn01333_c0: sedoheptulose-7-phosphate:D-glyceraldehyde-3-phosphate glyceronetransferase | Glyceraldehyde3-phosphate + Sedoheptulose7-phosphate <=> D-fructose-6-phosphate + D-Erythrose4-phosphate | cytosol | 2.2.1.2 | BCPNCO_07050 | -
rxn02380_c0: beta-D-Glucose 6-phosphate ketol-isomerase | beta-D-Glucose 6-phosphate <=> D-fructose-6-phosphate | cytosol | 5.3.1.9 | BCPNCO_13750 | -
rxn15271_c0: beta-D-Fructose 6-phosphate:D-glyceraldehyde-3-phosphate glycolaldehyde transferase | Glyceraldehyde3-phosphate + 6-O-phosphonato-beta-D-fructofuranose <=> D-Xylulose5-phosphate + D-Erythrose4-phosphate | cytosol | 2.2.1.1 | BCPNCO_04985 or BCPNCO_07055 | -
rxn04676_c0: D-xylulose-5-phosphate:thiamin diphosphate glycolaldehydetransferase | TPP + D-Xylulose5-phosphate <=> Glyceraldehyde3-phosphate + 2-(1,2-Dihydroxyethyl)-TPP | cytosol | 2.2.1.1 | BCPNCO_04985 or BCPNCO_07055 | -
rxn15228_c0: Sedoheptulose-7-phosphate:D-glyceraldehyde-3-phosphate glycolaldehyde transferase | Glyceraldehyde3-phosphate + Sedoheptulose7-phosphate <=> D-Xylulose5-phosphate + alpha-D-Ribose 5-phosphate | cytosol | 2.2.1.1 | BCPNCO_04985 or BCPNCO_07055 | -
rxn15630_c0: sedoheptulose-7-phosphate:D-glyceraldehyde-3-phosphate glycolaldehydetransferase | Aminofructose 6-phosphate + alpha-D-Ribose 5-phosphate <=> Sedoheptulose7-phosphate + Iminoerythrose 4-phosphate | cytosol | 2.2.1.1 | BCPNCO_04985 or BCPNCO_07055 | -
rxn04678_c0: D-Sedoheptulose-7-phosphate:thiamin diphosphate glycolaldehydetransferase | TPP + Sedoheptulose7-phosphate <=> ribose-5-phosphate + 2-(1,2-Dihydroxyethyl)-TPP | cytosol | 2.2.1.1 | BCPNCO_04985 or BCPNCO_07055 | -
rxn15640_c0: D-Sedoheptulose-7-phosphate:thiamin diphosphate glycolaldehydetransferase | TPP + Sedoheptulose7-phosphate <=> 2-(1,2-Dihydroxyethyl)-TPP + alpha-D-Ribose 5-phosphate | cytosol | 2.2.1.1 | BCPNCO_04985 or BCPNCO_07055 | -
rxn00225_c0: ATP:acetate phosphotransferase | ATP + Acetate <=> ADP + Acetylphosphate | cytosol | 2.7.2.1 | BCPNCO_09000 | -
rxn01977_c0: alpha-D-Glucose 6-phosphate ketol-isomerase | D-glucose-6-phosphate <=> beta-D-Glucose 6-phosphate | cytosol | 5.3.1.9 | BCPNCO_13750 | -
rxn00459_c0: 2-phospho-D-glycerate hydro-lyase (phosphoenolpyruvate-forming) | 2-Phospho-D-glycerate <=> H2O + Phosphoenolpyruvate | cytosol | 4.2.1.11 | BCPNCO_03815 | -
rxn00148_c0: ATP:pyruvate 2-O-phosphotransferase | H+ + ADP + Phosphoenolpyruvate => Pyruvate + ATP | cytosol | 2.7.1.40 | BCPNCO_02830 or BCPNCO_05470 | -
rxn00499_c0: (S)-Lactate:NAD+ oxidoreductase | NAD + L-Lactate <=> H+ + Pyruvate + NADH | cytosol | 1.1.1.27 | BCPNCO_01485 or BCPNCO_18135 | -
rxn00304_c0: GTP:pyruvate 2-O-phosphotransferase | H+ + Phosphoenolpyruvate + GDP => Pyruvate + GTP | cytosol | 2.7.1.40 | BCPNCO_02830 or BCPNCO_05470 | -
rxn00411_c0: CTP:pyruvate 2-O-phosphotransferase | H+ + Phosphoenolpyruvate + CDP => Pyruvate + CTP | cytosol | 2.7.1.40 | BCPNCO_02830 or BCPNCO_05470 | -
rxn00460_c0: UTP:pyruvate 2-O-phosphotransferase | H+ + UDP + Phosphoenolpyruvate => Pyruvate + UTP | cytosol | 2.7.1.40 | BCPNCO_02830 or BCPNCO_05470 | -
rxn00517_c0: ITP:pyruvate 2-O-phosphotransferase | H+ + Phosphoenolpyruvate + IDP => Pyruvate + ITP | cytosol | 2.7.1.40 | BCPNCO_02830 or BCPNCO_05470 | -
rxn00840_c0: dATP:pyruvate 2-O-phosphotransferase | H+ + Phosphoenolpyruvate + dADP => Pyruvate + dATP | cytosol | 2.7.1.40 | BCPNCO_02830 or BCPNCO_05470 | -
rxn01354_c0: dGTP:pyruvate 2-O-phosphotransferase | H+ + Phosphoenolpyruvate + dGDP => Pyruvate + dGTP | cytosol | 2.7.1.40 | BCPNCO_02830 or BCPNCO_05470 | -
rxn01667_c0: NTP:pyruvate O2-phosphotransferase | H+ + Phosphoenolpyruvate + NDP => Pyruvate + NTP | cytosol | 2.7.1.40 | BCPNCO_02830 or BCPNCO_05470 | -
rxn01104_c0: 2,3-bisphospho-D-glycerate 2-phosphohydrolase | H2O + DPG => Phosphate + 2 H+ + 3-Phosphoglycerate | cytosol | 5.4.2.11, 3.1.3.13 | BCPNCO_14045 | -
rxn01106_c0: 2-Phospho-D-glycerate 2,3-phosphomutase | 2-Phospho-D-glycerate <=> 3-Phosphoglycerate | cytosol | 5.4.2.12 | BCPNCO_03810 or BCPNCO_14045 | -
rxn01169_c0: ATP:beta-D-glucose 6-phosphotransferase | beta-D-Glucose + ATP => H+ + ADP + beta-D-Glucose 6-phosphate | cytosol | 2.7.1.1, 2.7.1.2 | BCPNCO_13295 | -
rxn02228_c0: 3-Mercaptolactate:NAD+ oxidoreductase | NAD + 3-Mercaptolactate <=> H+ + NADH + Mercaptopyruvate | cytosol | 1.1.1.27 | BCPNCO_01485 or BCPNCO_18135 | -
rxn02936_c0: 3-Phospho-D-erythronate hydro-lyase | 3-Phospho-D-erythronate <=> H2O + Phosphoenol-4-deoxy-3-tetrulosonate | cytosol | 4.2.1.11 | BCPNCO_03815 | -
rxn15249_c0: ATP:alpha-D-glucose 6-phosphotransferase | ATP + ALPHA-D-GLUCOSE => H+ + ADP + 6-O-phosphonato-alpha-D-glucopyranose | cytosol | 2.7.1.1, 2.7.1.2 | BCPNCO_13295 | -
rxn15364_c0: alpha-D-Glucose 6-phosphate ketol-isomerase | 6-O-phosphonato-alpha-D-glucopyranose <=> 6-O-phosphonato-beta-D-fructofuranose | cytosol | 5.3.1.9 | BCPNCO_13750 | -
rxn33862_c0: Ribulose Phosphate 3 Epimerase | L-ribulose-5-phosphate <=> L-Xylulose 5-phosphate | cytosol | 5.1.3.1 | BCPNCO_08930 | -